One subsystem of Path2Models BMID000000142611, a genome-scale metabolic model of Chlamydia trachomatis L2b/UCH-2: 7 reactions and 2 genes.
The model assigns no subsystems; reactions are grouped by the KEGG pathway of their KEGG reaction, so a group may be only a fragment of its pathway. Arrows are two-way because the pipeline did not curate directions.

reaction | equation | compartment | EC | gene rule | PMID
L-Valine:pyruvate aminotransferase | 3-methyl-2-oxobutanoate + L-alanine zwitterion ⇌ L-valine zwitterion + pyruvate | intracellular | 2.6.1.66 | L2BUCH2_00821 | -
L-Valine:NAD+ oxidoreductase(deaminating) | H(+) + NADH(2-) + NH4(+) + 3-methyl-2-oxobutanoate ⇌ L-valine zwitterion + H2O + NAD(+) | intracellular | 1.4.1.23, 1.4.1.9 | L2BUCH2_00821 | -
L-leucine:NAD+ oxidoreductase (deaminating) | H(+) + NADH(2-) + NH4(+) + 4-methyl-2-oxopentanoate ⇌ L-leucine zwitterion + H2O + NAD(+) | intracellular | 1.4.1.9 | L2BUCH2_00821 or MetaCyc_GJU4_822_MONOMER | -
L-Leucine:2-oxoglutarate aminotransferase | 4-methyl-2-oxopentanoate + L-glutamate ⇌ L-leucine zwitterion + 2-oxoglutarate | intracellular | 2.6.1.42, 2.6.1.6, 2.6.1.67 | L2BUCH2_00821 | -
L-Valine:2-oxoglutarate aminotransferase | 3-methyl-2-oxobutanoate + L-glutamate ⇌ L-valine zwitterion + 2-oxoglutarate | intracellular | 2.6.1.42, 2.6.1.6 | L2BUCH2_00821 | -
L-Isoleucine:2-oxoglutarate aminotransferase | 2-oxoglutarate + L-isoleucine zwitterion ⇌ (S)-3-methyl-2-oxovalerate + L-glutamate | intracellular | 2.6.1.42, 2.6.1.67 | L2BUCH2_00821 | -
L-Isoleucine:NAD+ oxidoreductase(deaminating) | H2O + L-isoleucine zwitterion + NAD(+) ⇌ H(+) + NADH(2-) + NH4(+) + (S)-3-methyl-2-oxovalerate | intracellular | 1.4.1.9 | L2BUCH2_00821 | -

Subsystem: Valine, leucine and isoleucine biosynthesis